A KEGG organism pathway
Organism: Moraxella canis (Prokaryotes > Bacteria > other Gammaproteobacteria > Moraxella)
Projected from a reference pathway through KEGG orthologs, so not all of it need apply to this organism.
Only part of this genome's gene assignments is listed here.

## Reaction sequence 1 (genes listed for only part of it)
1. Oxaloacetate + Propanoyl-CoA <=> 2-Methylcitrate. 2-Methylcitrate + CoA <=> Propanoyl-CoA + Oxaloacetate + H2O (R00931, EC 2.3.3.5). Catalysed by 2-methylcitrate synthase: prpC (U0021_04735).
2. 2-Methylcitrate => 2-Methyl-trans-aconitate. 2-Methylcitrate <=> 2-Methyl-trans-aconitate + H2O (R11263, EC 4.2.1.117). Catalysed by 2-methylcitrate dehydratase (2-methyl-trans-aconitate forming): acnD (U0021_04775).
3. 2-Methyl-trans-aconitate <=> (Z)-But-2-ene-1,2,3-tricarboxylate (R11264, EC 5.3.3.-). Catalysed by 2-methylaconitate isomerase: prpF (U0021_04820).
4. (Z)-But-2-ene-1,2,3-tricarboxylate <=> (2S,3R)-3-Hydroxybutane-1,2,3-tricarboxylate. (2S,3R)-3-Hydroxybutane-1,2,3-tricarboxylate <=> (Z)-But-2-ene-1,2,3-tricarboxylate + H2O (R04425, EC 4.2.1.99). Catalysed by aconitate hydratase 2 / 2-methylisocitrate dehydratase: U0021_07010.
5. (2S,3R)-3-Hydroxybutane-1,2,3-tricarboxylate <=> Succinate. (2S,3R)-3-Hydroxybutane-1,2,3-tricarboxylate <=> Pyruvate + Succinate (R00409, EC 4.1.3.30). Catalysed by methylisocitrate lyase: prpB (U0021_04725).
6. Succinate <=> Fumarate. Quinone + Succinate <=> Hydroquinone + Fumarate (R02164, EC 1.3.5.1). Catalysed by succinate dehydrogenase flavoprotein subunit: sdhA (U0021_05315); succinate dehydrogenase cytochrome b subunit: sdhC (U0021_05305); succinate dehydrogenase membrane anchor subunit: sdhD (U0021_05310).
7. Fumarate <=> (S)-Malate. (S)-Malate <=> Fumarate + H2O (R01082, EC 4.2.1.2). Catalysed by fumarate hydratase, class II: fumC (U0021_00815).
8. (S)-Malate => Oxaloacetate. Reaction R00342 or R00361.

## Reaction sequence 2 (genes listed for only part of it)
1. D-Fructose 6-phosphate + D-Glyceraldehyde 3-phosphate <=> D-Erythrose 4-phosphate + D-Xylulose 5-phosphate (R01067, EC 2.2.1.1). Catalysed by transketolase: tkt (U0021_07805).
2. D-Erythrose 4-phosphate + D-Fructose 6-phosphate <=> Sedoheptulose 7-phosphate + D-Glyceraldehyde 3-phosphate. Reaction R08575.
3. Sedoheptulose 7-phosphate + D-Glyceraldehyde 3-phosphate <=> D-Ribose 5-phosphate + D-Xylulose 5-phosphate (R01641, EC 2.2.1.1). Catalysed by transketolase: tkt.
4. D-Xylulose 5-phosphate <=> D-Ribulose 5-phosphate. D-Ribulose 5-phosphate <=> D-Xylulose 5-phosphate (R01529, EC 5.1.3.1). Catalysed by ribulose-phosphate 3-epimerase: rpe (U0021_00840).
5. D-Ribulose 5-phosphate <=> D-Ribose 5-phosphate. D-Ribose 5-phosphate <=> D-Ribulose 5-phosphate (R01056, EC 5.3.1.6). Catalysed by ribose 5-phosphate isomerase A: rpiA (U0021_00865).

## Reaction sequence 3
1. Glycine + Lipoylprotein <=> [Protein]-S8-aminomethyldihydrolipoyllysine + CO2 (R03425, EC 1.4.4.2). Catalysed by glycine cleavage system P protein (glycine dehydrogenase): gcvP (U0021_01855).
2. [Protein]-S8-aminomethyldihydrolipoyllysine + Tetrahydrofolate <=> Dihydrolipoylprotein + 5,10-Methylenetetrahydrofolate + Ammonia (R04125, EC 2.1.2.10). Catalysed by glycine cleavage system T protein (aminomethyltransferase): gcvT (U0021_01840).
3. Dihydrolipoylprotein => Lipoylprotein. Dihydrolipoylprotein + NAD+ <=> Lipoylprotein + NADH + H+ (R03815, EC 1.8.1.4). Catalysed by dihydrolipoyl dehydrogenase: lpdA (U0021_05335).
4. From the substrate of step 2: Glycine + Tetrahydrofolate => Ammonia + 5,10-Methylenetetrahydrofolate. Glycine + Tetrahydrofolate + NAD+ <=> 5,10-Methylenetetrahydrofolate + Ammonia + CO2 + NADH + H+ (R01221, EC 1.4.1.27). Catalysed by glycine cleavage system P protein (glycine dehydrogenase): gcvP; dihydrolipoyl dehydrogenase: lpdA; glycine cleavage system T protein (aminomethyltransferase): gcvT; glycine cleavage system H protein: gcvH (U0021_01850).

## Reaction sequence 4
1. 3-Phospho-D-glycerate => 3-Phosphonooxypyruvate. 3-Phospho-D-glycerate + NAD+ <=> 3-Phosphonooxypyruvate + NADH + H+ (R01513, EC 1.1.1.95). Catalysed by D-3-phosphoglycerate dehydrogenase / 2-oxoglutarate reductase: serA (U0021_06305).
2. 3-Phosphonooxypyruvate => O-Phospho-L-serine. O-Phospho-L-serine + 2-Oxoglutarate <=> 3-Phosphonooxypyruvate + L-Glutamate (R04173, EC 2.6.1.52). Catalysed by phosphoserine aminotransferase: serC (U0021_01480).
3. O-Phospho-L-serine => L-Serine. O-Phospho-L-serine + H2O <=> L-Serine + Orthophosphate (R00582, EC 3.1.3.3). Catalysed by phosphoserine phosphatase: serB (U0021_07155).

## Reaction sequence 5
1. L-Serine => O-Acetyl-L-serine. L-Serine + Acetyl-CoA <=> O-Acetyl-L-serine + CoA (R00586, EC 2.3.1.30). Catalysed by serine O-acetyltransferase: cysE (U0021_01350).
2. O-Acetyl-L-serine + Hydrogen sulfide => L-Cysteine. O-Acetyl-L-serine + Hydrogen sulfide <=> L-Cysteine + Acetate (R00897, EC 2.5.1.47). Catalysed by cysteine synthase: cysK (U0021_04550).

## Reaction sequence 6 (genes listed for only part of it)
1. Oxaloacetate + Acetyl-CoA <=> Citrate. Citrate + CoA <=> Acetyl-CoA + H2O + Oxaloacetate (R00351, EC 2.3.3.1, 2.3.3.5). Catalysed by citrate synthase: gltA (U0021_05300); 2-methylcitrate synthase: prpC.
2. Citrate => Isocitrate. Citrate <=> cis-Aconitate + H2O (R01325, EC 4.2.1.3). Catalysed by aconitate hydratase 2 / 2-methylisocitrate dehydratase: U0021_07010. Then: Isocitrate <=> cis-Aconitate + H2O (R01900, EC 4.2.1.3). Catalysed by aconitate hydratase 2 / 2-methylisocitrate dehydratase: U0021_07010. Alternatively: Citrate <=> Isocitrate (R01324, EC 4.2.1.3). Catalysed by aconitate hydratase 2 / 2-methylisocitrate dehydratase: U0021_07010.
3. Isocitrate => 2-Oxoglutarate. Reaction R01899 then R00268 or R00267 or R00709.

## Reaction sequence 7 (genes listed for only part of it)
1. CO2 + D-Ribulose 1,5-bisphosphate => 3-Phospho-D-glycerate. Reaction R00024.
2. 3-Phospho-D-glycerate <=> 3-Phospho-D-glyceroyl phosphate. ATP + 3-Phospho-D-glycerate <=> ADP + 3-Phospho-D-glyceroyl phosphate (R01512, EC 2.7.2.3). Catalysed by phosphoglycerate kinase: U0021_00615.
3. 3-Phospho-D-glyceroyl phosphate <=> D-Glyceraldehyde 3-phosphate. D-Glyceraldehyde 3-phosphate + Orthophosphate + NAD+ <=> 3-Phospho-D-glyceroyl phosphate + NADH + H+ (R01061, EC 1.2.1.12). Catalysed by glyceraldehyde 3-phosphate dehydrogenase (phosphorylating): U0021_01560, U0021_08325.
4. D-Glyceraldehyde 3-phosphate <=> Glycerone phosphate (R01015, EC 5.3.1.1). Catalysed by triosephosphate isomerase (TIM): tpiA (U0021_04220).
5. D-Glyceraldehyde 3-phosphate + Glycerone phosphate <=> D-Fructose 1,6-bisphosphate. D-Fructose 1,6-bisphosphate <=> Glycerone phosphate + D-Glyceraldehyde 3-phosphate (R01068, EC 4.1.2.13). Catalysed by fructose-bisphosphate aldolase, class II: fba (U0021_00605).
6. D-Fructose 1,6-bisphosphate => D-Fructose 6-phosphate. D-Fructose 1,6-bisphosphate + H2O <=> D-Fructose 6-phosphate + Orthophosphate (R00762, EC 3.1.3.11). Catalysed by fructose-1,6-bisphosphatase I: U0021_07070.
7. D-Fructose 6-phosphate + D-Glyceraldehyde 3-phosphate <=> D-Erythrose 4-phosphate + D-Xylulose 5-phosphate. Reaction R01067 (tkt), as in step 1 of reaction sequence 2.
8. D-Erythrose 4-phosphate + Glycerone phosphate => Sedoheptulose 1,7-bisphosphate. Sedoheptulose 1,7-bisphosphate <=> Glycerone phosphate + D-Erythrose 4-phosphate (R01829, EC 4.1.2.13). Catalysed by fructose-bisphosphate aldolase, class II: fba.
9. From the product of step 7: D-Erythrose 4-phosphate + D-Fructose 6-phosphate <=> Sedoheptulose 7-phosphate + D-Glyceraldehyde 3-phosphate. Reaction R08575.
10. From the product of step 8: Sedoheptulose 1,7-bisphosphate => Sedoheptulose 7-phosphate. Reaction R01845.
11. Sedoheptulose 7-phosphate + D-Glyceraldehyde 3-phosphate <=> D-Ribose 5-phosphate + D-Xylulose 5-phosphate. Reaction R01641 (tkt), as in step 3 of reaction sequence 2.
12. D-Ribose 5-phosphate <=> D-Ribulose 5-phosphate. Reaction R01056 (rpiA), as in step 5 of reaction sequence 2.
13. From the product of step 11: D-Xylulose 5-phosphate <=> D-Ribulose 5-phosphate. Reaction R01529 (rpe), as in step 4 of reaction sequence 2.
14. D-Ribulose 5-phosphate => D-Ribulose 1,5-bisphosphate. Reaction R01523.

## Reaction sequence 8 (genes listed for only part of it)
1. alpha-D-Glucose => alpha-D-Glucose 6-phosphate. Reaction R01786 or R02189 or R09085.
2. alpha-D-Glucose 6-phosphate <=> D-Fructose 6-phosphate (R13199, EC 5.3.1.9). Catalysed by glucose-6-phosphate isomerase: pgi (U0021_04350).
3. D-Fructose 6-phosphate => D-Fructose 1,6-bisphosphate. Reaction R00756 or R05805.
4. D-Fructose 1,6-bisphosphate <=> Glycerone phosphate + D-Glyceraldehyde 3-phosphate. Reaction R01068 (fba), as in step 5 of reaction sequence 7.
5. Glycerone phosphate <=> D-Glyceraldehyde 3-phosphate. Reaction R01015 (tpiA), as in step 4 of reaction sequence 7.
6. D-Glyceraldehyde 3-phosphate <=> 3-Phospho-D-glyceroyl phosphate. Reaction R01061 (U0021_01560, U0021_08325), as in step 3 of reaction sequence 7.
7. 3-Phospho-D-glyceroyl phosphate <=> 3-Phospho-D-glycerate. Reaction R01512 (U0021_00615), as in step 2 of reaction sequence 7.
8. 3-Phospho-D-glycerate <=> 2-Phospho-D-glycerate. 2-Phospho-D-glycerate <=> 3-Phospho-D-glycerate (R01518, EC 5.4.2.12). Catalysed by 2,3-bisphosphoglycerate-independent phosphoglycerate mutase: gpmI (U0021_00780).
9. 2-Phospho-D-glycerate <=> Phosphoenolpyruvate. 2-Phospho-D-glycerate <=> Phosphoenolpyruvate + H2O (R00658, EC 4.2.1.11). Catalysed by enolase 1/2/3: eno (U0021_01990).
10. Phosphoenolpyruvate => Pyruvate. Reaction R00200.

## Further reactions
- Acetyl-CoA => Malonyl-CoA. ATP + Acetyl-CoA + HCO3- <=> ADP + Orthophosphate + Malonyl-CoA (R00742, EC 6.4.1.2). Catalysed by acetyl-CoA carboxylase, biotin carboxylase subunit: accC (U0021_00170), accC (U0021_09615); acetyl-CoA carboxylase carboxyl transferase subunit beta: accD (U0021_02580).
- 3-Hydroxypropionyl-CoA => Propenoyl-CoA. 3-Hydroxypropionyl-CoA <=> Propenoyl-CoA + H2O (R03045, EC 4.2.1.17). Catalysed by 3-hydroxyacyl-CoA dehydrogenase / enoyl-CoA hydratase / 3-hydroxybutyryl-CoA epimerase / enoyl-CoA isomerase: fadB (U0021_05395).
- Crotonoyl-CoA <=> (S)-3-Hydroxybutanoyl-CoA. (S)-3-Hydroxybutanoyl-CoA <=> Crotonoyl-CoA + H2O (R03026, EC 4.2.1.17). Catalysed by 3-hydroxyacyl-CoA dehydrogenase / enoyl-CoA hydratase / 3-hydroxybutyryl-CoA epimerase / enoyl-CoA isomerase: fadB.
- (S)-3-Hydroxybutanoyl-CoA <=> Acetoacetyl-CoA. (S)-3-Hydroxybutanoyl-CoA + NAD+ <=> Acetoacetyl-CoA + NADH + H+ (R01975, EC 1.1.1.35). Catalysed by 3-hydroxyacyl-CoA dehydrogenase / enoyl-CoA hydratase / 3-hydroxybutyryl-CoA epimerase / enoyl-CoA isomerase: fadB.
- Acetoacetyl-CoA <=> Acetyl-CoA. 2 Acetyl-CoA <=> CoA + Acetoacetyl-CoA (R00238, EC 2.3.1.9). Catalysed by acetyl-CoA C-acetyltransferase: U0021_07380, U0021_08815.
- Pyruvate => Phosphoenolpyruvate. ATP + Pyruvate + H2O <=> AMP + Phosphoenolpyruvate + Orthophosphate (R00199, EC 2.7.9.2). Catalysed by pyruvate, water dikinase: ppsA (U0021_00985).
- Hydrogen peroxide => Oxygen. 2 Hydrogen peroxide <=> Oxygen + 2 H2O (R00009, EC 1.11.1.6). Catalysed by catalase: U0021_02850.
- Glycine => L-Serine. 5,10-Methylenetetrahydrofolate + Glycine + H2O <=> Tetrahydrofolate + L-Serine (R00945, EC 2.1.2.1). Catalysed by glycine hydroxymethyltransferase: glyA (U0021_03570).
- Acetyl phosphate <=> Acetyl-CoA. Acetyl-CoA + Orthophosphate <=> CoA + Acetyl phosphate (R00230, EC 2.3.1.8). Catalysed by phosphate acetyltransferase: pta (U0021_02915).
- 10-Formyltetrahydrofolate => 5,10-Methenyltetrahydrofolate. 5,10-Methenyltetrahydrofolate + H2O <=> 10-Formyltetrahydrofolate + H+ (R01655, EC 3.5.4.9). Catalysed by methylenetetrahydrofolate dehydrogenase (NADP+) / methenyltetrahydrofolate cyclohydrolase: folD (U0021_00695).
- 5,10-Methenyltetrahydrofolate => 5,10-Methylenetetrahydrofolate. 5,10-Methylenetetrahydrofolate + NADP+ <=> 5,10-Methenyltetrahydrofolate + NADPH (R01220, EC 1.5.1.5). Catalysed by methylenetetrahydrofolate dehydrogenase (NADP+) / methenyltetrahydrofolate cyclohydrolase: folD.
- 5,10-Methylenetetrahydrofolate => 5-Methyltetrahydrofolate. 5-Methyltetrahydrofolate + NAD+ <=> 5,10-Methylenetetrahydrofolate + NADH + H+ (R07168, EC 1.5.1.54). Catalysed by methylenetetrahydrofolate reductase (NADH): metF (U0021_08510).
- Pyruvate => Acetyl-CoA. Pyruvate + CoA + NAD+ <=> Acetyl-CoA + CO2 + NADH + H+ (R00209, EC 1.2.1.104). Catalysed by pyruvate dehydrogenase E1 component: aceE (U0021_00005); dihydrolipoyl dehydrogenase: lpdA; pyruvate dehydrogenase E2 component (dihydrolipoyllysine-residue acetyltransferase): U0021_00010.
- 2-Oxoglutarate => Succinyl-CoA. 2-Oxoglutarate + CoA + NAD+ <=> Succinyl-CoA + CO2 + NADH + H+ (R08549, EC 1.2.1.105). Catalysed by 2-oxoglutarate dehydrogenase E1 component: U0021_05325; dihydrolipoyl dehydrogenase: lpdA; 2-oxoglutarate dehydrogenase E2 component (dihydrolipoamide succinyltransferase): odhB (U0021_05330).
- alpha-D-Glucose 6-phosphate <=> beta-D-Fructose 6-phosphate (R02740, EC 5.3.1.9). Catalysed by glucose-6-phosphate isomerase: pgi.
- L-Serine => Ammonia + Pyruvate. L-Serine <=> Pyruvate + Ammonia (R00220, EC 4.3.1.19). Catalysed by threonine dehydratase: ilvA (U0021_08760).
- Formaldehyde => Formate. S-Formylglutathione + H2O <=> Formate + Glutathione (R00527, EC 3.1.2.12). Catalysed by S-formylglutathione hydrolase: fghA (U0021_07305).
- Formaldehyde => Formate. S-(Hydroxymethyl)glutathione + NAD+ <=> S-Formylglutathione + NADH + H+ (R06983, EC 1.1.1.284). Catalysed by S-(hydroxymethyl)glutathione dehydrogenase / alcohol dehydrogenase: U0021_07300.

Name of this pathway: Carbon metabolism - Moraxella canis
KEGG pathway mcah01200
Class: Pathway map

## Modules complete in this genome
- Serine biosynthesis, glycerate-3P => serine (M00020)
- Cysteine biosynthesis, serine => cysteine (M00021)
- Citrate cycle, first carbon oxidation, oxaloacetate => 2-oxoglutarate (M00010)
- Citrate cycle, second carbon oxidation, 2-oxoglutarate => oxaloacetate (M00011)
- Glyoxylate cycle (M00012)
- Pentose phosphate pathway, non-oxidative phase, fructose-6P => ribose-5P (M00007)
- Glycine cleavage system (M00621)
- Phosphate acetyltransferase-acetate kinase pathway, acetyl-CoA => acetate (M00579)
- Pyruvate oxidation, pyruvate => acetyl-CoA (M00307)
- Methylcitrate cycle (M00982)
